A KEGG organism pathway
Organism: Haloterrigena salifodinae (Prokaryotes > Archaea > Methanobacteriota > Haloterrigena)
Derived from the reference map by orthology, which does not show that the pathway is active here.

## Reaction sequence 1
(1) Oxaloacetate + Acetyl-CoA <=> Citrate. Citrate + CoA <=> Acetyl-CoA + H2O + Oxaloacetate (R00351, EC 2.3.3.5). Catalysed by 2-methylcitrate synthase: JMJ58_13235.
(2) Citrate => cis-Aconitate. Citrate <=> cis-Aconitate + H2O (R01325, EC 4.2.1.3). Catalysed by aconitate hydratase A / 2-methylisocitrate dehydratase: acnA (JMJ58_00190).
(3) cis-Aconitate => Isocitrate. Isocitrate <=> cis-Aconitate + H2O (R01900, EC 4.2.1.3). Catalysed by aconitate hydratase A / 2-methylisocitrate dehydratase: acnA.
(4) Isocitrate => Oxalosuccinate. Isocitrate + NADP+ <=> Oxalosuccinate + NADPH + H+ (R01899, EC 1.1.1.42). Catalysed by isocitrate dehydrogenase: icd (JMJ58_06365).
(5) Oxalosuccinate => 2-Oxoglutarate. Oxalosuccinate <=> 2-Oxoglutarate + CO2 (R00268, EC 1.1.1.42). Catalysed by isocitrate dehydrogenase: icd.
(6) 2-Oxoglutarate <=> L-Glutamate. L-Glutamate + NADP+ + H2O <=> 2-Oxoglutarate + Ammonia + NADPH + H+ (R00248, EC 1.4.1.3). Catalysed by glutamate dehydrogenase (NAD(P)+): JMJ58_02130, JMJ58_02880, JMJ58_02905, JMJ58_03380, JMJ58_13725, JMJ58_14385, JMJ58_21440.
(7) L-Glutamate => L-threo-3-Methylaspartate. L-threo-3-Methylaspartate <=> L-Glutamate (R00262, EC 5.4.99.1). Catalysed by methylaspartate mutase sigma subunit: JMJ58_00665, JMJ58_14490; methylaspartate mutase epsilon subunit: JMJ58_00670.
(8) L-threo-3-Methylaspartate => Mesaconate. L-threo-3-Methylaspartate <=> Mesaconate + Ammonia (R03696, EC 4.3.1.2). Catalysed by methylaspartate ammonia-lyase: JMJ58_00675.
(9) Mesaconate => 2-Methylfumaryl-CoA. Succinyl-CoA + Mesaconate <=> Succinate + 2-Methylfumaryl-CoA (R10904, EC 2.8.3.26). Catalysed by succinyl-CoA:mesaconate CoA transferase: JMJ58_00660.
(10) 2-Methylfumaryl-CoA <=> L-erythro-3-Methylmalyl-CoA. L-erythro-3-Methylmalyl-CoA <=> 2-Methylfumaryl-CoA + H2O (R05076, EC 4.2.1.148). Catalysed by 2-methylfumaryl-CoA hydratase: JMJ58_00680.
(11) L-erythro-3-Methylmalyl-CoA <=> Glyoxylate. Propanoyl-CoA + Glyoxylate <=> L-erythro-3-Methylmalyl-CoA (R00934, EC 4.1.3.24). Catalysed by beta-methylmalyl-CoA/(S)-malyl-CoA lyase: JMJ58_00685.
(12) Glyoxylate + Acetyl-CoA <=> L-Malyl-CoA. L-Malyl-CoA <=> Acetyl-CoA + Glyoxylate (R00473, EC 4.1.3.24). Catalysed by bifunctional (S)-malyl-CoA lyase/thioesterase: JMJ58_24075.
(13) L-Malyl-CoA => (S)-Malate. L-Malyl-CoA + H2O <=> (S)-Malate + CoA (R10612, EC 3.1.2.30). Catalysed by bifunctional (S)-malyl-CoA lyase/thioesterase: JMJ58_24075.
(14) (S)-Malate <=> Oxaloacetate. (S)-Malate + NAD+ <=> Oxaloacetate + NADH + H+ (R00342, EC 1.1.1.37). Catalysed by malate dehydrogenase: JMJ58_09640.

## Reaction sequence 2 (genes listed for only part of it)
(1) Acetyl-CoA + Oxaloacetate <=> Citrate. Reaction R00351 (JMJ58_13235), as in step 1 of reaction sequence 1.
(2) Citrate => Isocitrate. Reaction R01325 (acnA), as in step 2 of reaction sequence 1. Then: Reaction R01900 (acnA), as in step 3 of reaction sequence 1. Alternatively: Citrate <=> Isocitrate (R01324, EC 4.2.1.3). Catalysed by aconitate hydratase A / 2-methylisocitrate dehydratase: acnA.
(3) Isocitrate => 2-Oxoglutarate. Reaction R01899 (icd), as in step 4 of reaction sequence 1. Then: Reaction R00268 (icd), as in step 5 of reaction sequence 1. Alternatively: Isocitrate + NADP+ <=> 2-Oxoglutarate + CO2 + NADPH + H+ (R00267, EC 1.1.1.42). Catalysed by isocitrate dehydrogenase: icd.
(4) 2-Oxoglutarate + Enzyme N6-(lipoyl)lysine => [Dihydrolipoyllysine-residue succinyltransferase] S-succinyldihydrolipoyllysine. Reaction R00621 then R03316 or R01700. No gene is listed for this step.
(5) [Dihydrolipoyllysine-residue succinyltransferase] S-succinyldihydrolipoyllysine => Succinyl-CoA + Enzyme N6-(dihydrolipoyl)lysine. Reaction R02570. No gene is listed for this step.
(6) Enzyme N6-(dihydrolipoyl)lysine => Enzyme N6-(lipoyl)lysine. Enzyme N6-(dihydrolipoyl)lysine + NAD+ <=> Enzyme N6-(lipoyl)lysine + NADH + H+ (R07618, EC 1.8.1.4). Catalysed by dihydrolipoyl dehydrogenase: lpdA (JMJ58_10360).
* Alternative to steps 4-5: 2-Oxoglutarate <=> Succinyl-CoA. 2 Reduced ferredoxin + Succinyl-CoA + CO2 + 2 H+ <=> 2 Oxidized ferredoxin + 2-Oxoglutarate + CoA (R01197, EC 1.2.7.11, 1.2.7.3). Catalysed by 2-oxoglutarate/2-oxoacid ferredoxin oxidoreductase subunit alpha: JMJ58_19020; 2-oxoglutarate/2-oxoacid ferredoxin oxidoreductase subunit beta: JMJ58_19025.
(7) Succinyl-CoA <=> Succinate. ATP + Succinate + CoA <=> ADP + Orthophosphate + Succinyl-CoA (R00405, EC 6.2.1.5). Catalysed by succinyl-CoA synthetase alpha subunit: sucD (JMJ58_18615); succinyl-CoA synthetase beta subunit: sucC (JMJ58_18610).
(8) Succinate <=> Fumarate. Quinone + Succinate <=> Hydroquinone + Fumarate (R02164, EC 1.3.5.1). Catalysed by succinate dehydrogenase flavoprotein subunit: JMJ58_04265, JMJ58_04320; succinate dehydrogenase iron-sulfur subunit: JMJ58_04270; succinate dehydrogenase cytochrome b subunit: sdhC (JMJ58_04280).
(9) Fumarate <=> (S)-Malate. (S)-Malate <=> Fumarate + H2O (R01082, EC 4.2.1.2). Catalysed by fumarate hydratase, class II: JMJ58_20385.
(10) (S)-Malate <=> Oxaloacetate. Reaction R00342 (JMJ58_09640), as in step 14 of reaction sequence 1.

## Reaction sequence 3
(1) Glycerone phosphate <=> D-Glyceraldehyde 3-phosphate. D-Glyceraldehyde 3-phosphate <=> Glycerone phosphate (R01015, EC 5.3.1.1). Catalysed by triosephosphate isomerase (TIM): tpiA (JMJ58_19870).
(2) D-Glyceraldehyde 3-phosphate <=> 3-Phospho-D-glyceroyl phosphate. D-Glyceraldehyde 3-phosphate + Orthophosphate + NAD+ <=> 3-Phospho-D-glyceroyl phosphate + NADH + H+ (R01061, EC 1.2.1.59). Catalysed by glyceraldehyde-3-phosphate dehydrogenase (NAD(P)+) (phosphorylating): JMJ58_07805. Alternatively: D-Glyceraldehyde 3-phosphate + Orthophosphate + NADP+ <=> 3-Phospho-D-glyceroyl phosphate + NADPH + H+ (R01063, EC 1.2.1.59). Catalysed by glyceraldehyde-3-phosphate dehydrogenase (NAD(P)+) (phosphorylating): JMJ58_07805.
(3) 3-Phospho-D-glyceroyl phosphate <=> 3-Phospho-D-glycerate. ATP + 3-Phospho-D-glycerate <=> ADP + 3-Phospho-D-glyceroyl phosphate (R01512, EC 2.7.2.3). Catalysed by phosphoglycerate kinase: JMJ58_00635.
(4) 3-Phospho-D-glycerate <=> 2-Phospho-D-glycerate. 2-Phospho-D-glycerate <=> 3-Phospho-D-glycerate (R01518, EC 5.4.2.12). Catalysed by 2,3-bisphosphoglycerate-independent phosphoglycerate mutase: JMJ58_05995.
(5) 2-Phospho-D-glycerate <=> Phosphoenolpyruvate. 2-Phospho-D-glycerate <=> Phosphoenolpyruvate + H2O (R00658, EC 4.2.1.11). Catalysed by enolase 1/2/3: eno (JMJ58_16105).
(6) Phosphoenolpyruvate => Pyruvate. ATP + Pyruvate <=> ADP + Phosphoenolpyruvate (R00200, EC 2.7.1.40). Catalysed by pyruvate kinase: pyk (JMJ58_04755).

## Reaction sequence 4
(1) D-Gluconic acid => 2-Dehydro-3-deoxy-D-gluconate. D-Gluconic acid <=> 2-Dehydro-3-deoxy-D-gluconate + H2O (R01538, EC 4.2.1.140). Catalysed by gluconate/galactonate dehydratase: JMJ58_15575, JMJ58_23050, JMJ58_23365.
(2) 2-Dehydro-3-deoxy-D-gluconate => 2-Dehydro-3-deoxy-6-phospho-D-gluconate. ATP + 2-Dehydro-3-deoxy-D-gluconate <=> ADP + 2-Dehydro-3-deoxy-6-phospho-D-gluconate (R01541, EC 2.7.1.45). Catalysed by 2-dehydro-3-deoxygluconokinase: JMJ58_12385, JMJ58_22680.
(3) 2-Dehydro-3-deoxy-6-phospho-D-gluconate <=> D-Glyceraldehyde 3-phosphate + Pyruvate (R05605, EC 4.1.2.14). Catalysed by 2-dehydro-3-deoxyphosphogluconate aldolase / (4S)-4-hydroxy-2-oxoglutarate aldolase: JMJ58_15615, JMJ58_22675.
(4) D-Glyceraldehyde 3-phosphate <=> 3-Phospho-D-glyceroyl phosphate. Reaction R01061 (JMJ58_07805), as in step 2 of reaction sequence 3. Alternatively: Reaction R01063 (JMJ58_07805), as in step 2 of reaction sequence 3.
(5) 3-Phospho-D-glyceroyl phosphate <=> 3-Phospho-D-glycerate. Reaction R01512 (JMJ58_00635), as in step 3 of reaction sequence 3.

## Reaction sequence 5
(1) beta-D-Glucose 6-phosphate => D-Glucono-1,5-lactone 6-phosphate. beta-D-Glucose 6-phosphate + NAD+ <=> D-Glucono-1,5-lactone 6-phosphate + NADH + H+ (R10907, EC 1.1.1.388). Catalysed by NAD+ dependent glucose-6-phosphate dehydrogenase: JMJ58_07010, JMJ58_23600.
(2) D-Glucono-1,5-lactone 6-phosphate => 6-Phospho-D-gluconate. D-Glucono-1,5-lactone 6-phosphate + H2O <=> 6-Phospho-D-gluconate (R02035, EC 3.1.1.31). Catalysed by 6-phosphogluconolactonase: JMJ58_23630.
(3) 6-Phospho-D-gluconate => D-Ribulose 5-phosphate. 6-Phospho-D-gluconate + NADP+ <=> D-Ribulose 5-phosphate + CO2 + NADPH + H+ (R01528, EC 1.1.1.44). Catalysed by 6-phosphogluconate dehydrogenase: gnd (JMJ58_11480). Alternatively: 6-Phospho-D-gluconate + NAD+ <=> D-Ribulose 5-phosphate + CO2 + NADH + H+ (R10221, EC 1.1.1.343). Catalysed by 6-phosphogluconate dehydrogenase: gnd.

## Reaction sequence 6
(1) Glycine + Lipoylprotein <=> [Protein]-S8-aminomethyldihydrolipoyllysine + CO2 (R03425, EC 1.4.4.2). Catalysed by glycine cleavage system P protein (glycine dehydrogenase) subunit 1: gcvPA (JMJ58_17305); glycine cleavage system P protein (glycine dehydrogenase) subunit 2: gcvPB (JMJ58_17300).
(2) [Protein]-S8-aminomethyldihydrolipoyllysine + Tetrahydrofolate <=> Dihydrolipoylprotein + 5,10-Methylenetetrahydrofolate + Ammonia (R04125, EC 2.1.2.10). Catalysed by glycine cleavage system T protein (aminomethyltransferase): JMJ58_11015, gcvT (JMJ58_18650).
(3) Dihydrolipoylprotein => Lipoylprotein. Dihydrolipoylprotein + NAD+ <=> Lipoylprotein + NADH + H+ (R03815, EC 1.8.1.4). Catalysed by dihydrolipoyl dehydrogenase: lpdA.
(4) From the substrate of step 2: Glycine + Tetrahydrofolate => Ammonia + 5,10-Methylenetetrahydrofolate. Glycine + Tetrahydrofolate + NAD+ <=> 5,10-Methylenetetrahydrofolate + Ammonia + CO2 + NADH + H+ (R01221, EC 1.4.1.27). Catalysed by glycine cleavage system P protein (glycine dehydrogenase) subunit 1: gcvPA; glycine cleavage system P protein (glycine dehydrogenase) subunit 2: gcvPB; dihydrolipoyl dehydrogenase: lpdA; glycine cleavage system T protein (aminomethyltransferase): JMJ58_11015, gcvT; glycine cleavage system H protein: gcvH (JMJ58_18645).

## Reaction sequence 7
(1) Propanoyl-CoA => (S)-Methylmalonyl-CoA. ATP + Propanoyl-CoA + HCO3- <=> ADP + Orthophosphate + (S)-Methylmalonyl-CoA (R01859, EC 6.4.1.3). Catalysed by acetyl-CoA/propionyl-CoA/long-chain acyl-CoA carboxylase, biotin carboxylase, biotin carboxyl carrier protein: JMJ58_20820; acetyl-CoA/propionyl-CoA carboxylase carboxyl transferase subunit: JMJ58_20790; acetyl-CoA/propionyl-CoA carboxylase, PccX subunit: JMJ58_20795.
(2) (S)-Methylmalonyl-CoA => (R)-Methylmalonyl-CoA. (R)-Methylmalonyl-CoA <=> (S)-Methylmalonyl-CoA (R02765, EC 5.1.99.1). Catalysed by methylmalonyl-CoA/ethylmalonyl-CoA epimerase: JMJ58_14065, mce (JMJ58_19005), JMJ58_22935.
(3) (R)-Methylmalonyl-CoA <=> Succinyl-CoA (R00833, EC 5.4.99.2). Catalysed by methylmalonyl-CoA mutase, N-terminal domain: JMJ58_03230, JMJ58_18990; methylmalonyl-CoA mutase, C-terminal domain: JMJ58_04455.

## Reaction sequence 8
(1) L-Serine => O-Acetyl-L-serine. L-Serine + Acetyl-CoA <=> O-Acetyl-L-serine + CoA (R00586, EC 2.3.1.30). Catalysed by serine O-acetyltransferase: cysE (JMJ58_09530).
(2) O-Acetyl-L-serine + Hydrogen sulfide => L-Cysteine. O-Acetyl-L-serine + Hydrogen sulfide <=> L-Cysteine + Acetate (R00897, EC 2.5.1.47). Catalysed by cysteine synthase: JMJ58_00210, cysK (JMJ58_04990).

## Reaction sequence 9 (genes listed for only part of it)
(1) Acetyl-CoA <=> Pyruvate. 2 Reduced ferredoxin + Acetyl-CoA + CO2 + 2 H+ <=> 2 Oxidized ferredoxin + Pyruvate + CoA (R01196, EC 1.2.7.1, 1.2.7.11). Catalysed by pyruvate ferredoxin oxidoreductase alpha subunit: JMJ58_01470; pyruvate ferredoxin oxidoreductase beta subunit: JMJ58_01465; 2-oxoglutarate/2-oxoacid ferredoxin oxidoreductase subunit alpha: JMJ58_19020; 2-oxoglutarate/2-oxoacid ferredoxin oxidoreductase subunit beta: JMJ58_19025.
(2) Pyruvate => Phosphoenolpyruvate. ATP + Pyruvate + H2O <=> AMP + Phosphoenolpyruvate + Orthophosphate (R00199, EC 2.7.9.2). Catalysed by pyruvate, water dikinase: ppsA (JMJ58_04900), ppsA (JMJ58_22980).
(3) Phosphoenolpyruvate => Oxaloacetate. Orthophosphate + Oxaloacetate <=> H2O + Phosphoenolpyruvate + CO2 (R00345, EC 4.1.1.31). Catalysed by phosphoenolpyruvate carboxylase: ppc (JMJ58_16370), ppc (JMJ58_23110).
(4) Oxaloacetate <=> (S)-Malate. Reaction R00342 (JMJ58_09640), as in step 14 of reaction sequence 1.
(5) (S)-Malate <=> Fumarate. Reaction R01082 (JMJ58_20385), as in step 9 of reaction sequence 2.
(6) Fumarate <=> Succinate. Reaction R02164 (JMJ58_04265, JMJ58_04320, JMJ58_04270, sdhC), as in step 8 of reaction sequence 2.
(7) Succinate <=> Succinyl-CoA. Reaction R00405 (sucD, sucC), as in step 7 of reaction sequence 2.
(8) Succinyl-CoA => Succinate semialdehyde. Reaction R09280. No gene is listed for this step.
(9) Succinate semialdehyde <=> 4-Hydroxybutanoic acid. Reaction R09281. No gene is listed for this step.
(10) 4-Hydroxybutanoic acid => 4-Hydroxybutyryl-CoA. Reaction R09279. No gene is listed for this step.
(11) 4-Hydroxybutyryl-CoA <=> Crotonoyl-CoA. Reaction R10782. No gene is listed for this step.
(12) Crotonoyl-CoA <=> (S)-3-Hydroxybutanoyl-CoA. (S)-3-Hydroxybutanoyl-CoA <=> Crotonoyl-CoA + H2O (R03026, EC 4.2.1.150, 4.2.1.17). Catalysed by short-chain-enoyl-CoA hydratase: JMJ58_17155, JMJ58_22285; enoyl-CoA hydratase / 3-hydroxyacyl-CoA dehydrogenase: JMJ58_04370, JMJ58_13935.
(13) (S)-3-Hydroxybutanoyl-CoA <=> Acetoacetyl-CoA. (S)-3-Hydroxybutanoyl-CoA + NAD+ <=> Acetoacetyl-CoA + NADH + H+ (R01975, EC 1.1.1.35). Catalysed by enoyl-CoA hydratase / 3-hydroxyacyl-CoA dehydrogenase: JMJ58_04370, JMJ58_13935.
(14) Acetoacetyl-CoA <=> Acetyl-CoA. 2 Acetyl-CoA <=> CoA + Acetoacetyl-CoA (R00238, EC 2.3.1.9). Catalysed by acetyl-CoA C-acetyltransferase: JMJ58_00015, JMJ58_02410, JMJ58_04475, JMJ58_15280, JMJ58_17670, JMJ58_19750, JMJ58_22090.

## Reaction sequence 10 (genes listed for only part of it)
(1) alpha-D-Glucose => alpha-D-Glucose 6-phosphate. ATP + alpha-D-Glucose <=> ADP + alpha-D-Glucose 6-phosphate (R01786, EC 2.7.1.2). Catalysed by glucokinase: JMJ58_13040.
(2) alpha-D-Glucose 6-phosphate <=> D-Fructose 6-phosphate (R13199, EC 5.3.1.9). Catalysed by glucose-6-phosphate isomerase: JMJ58_05180.
(3) D-Fructose 6-phosphate => D-Fructose 1,6-bisphosphate. Reaction R00756 or R05805. No gene is listed for this step.
(4) D-Fructose 1,6-bisphosphate <=> Glycerone phosphate + D-Glyceraldehyde 3-phosphate (R01068, EC 4.1.2.13). Catalysed by fructose-bisphosphate aldolase, class I: JMJ58_02840; fructose-bisphosphate aldolase / 2-amino-3,7-dideoxy-D-threo-hept-6-ulosonate synthase: JMJ58_04710.
(5) Glycerone phosphate <=> D-Glyceraldehyde 3-phosphate. Reaction R01015 (tpiA), as in step 1 of reaction sequence 3.
(6) D-Glyceraldehyde 3-phosphate <=> 3-Phospho-D-glyceroyl phosphate. Reaction R01061 (JMJ58_07805), as in step 2 of reaction sequence 3. Alternatively: Reaction R01063 (JMJ58_07805), as in step 2 of reaction sequence 3.
(7) 3-Phospho-D-glyceroyl phosphate <=> 3-Phospho-D-glycerate. Reaction R01512 (JMJ58_00635), as in step 3 of reaction sequence 3.
(8) 3-Phospho-D-glycerate <=> 2-Phospho-D-glycerate. Reaction R01518 (JMJ58_05995), as in step 4 of reaction sequence 3.
(9) 2-Phospho-D-glycerate <=> Phosphoenolpyruvate. Reaction R00658 (eno), as in step 5 of reaction sequence 3.
(10) Phosphoenolpyruvate => Pyruvate. Reaction R00200 (pyk), as in step 6 of reaction sequence 3.

## Reaction sequence 11 (genes listed for only part of it)
(1) Glycine => L-Serine. 5,10-Methylenetetrahydrofolate + Glycine + H2O <=> Tetrahydrofolate + L-Serine (R00945, EC 2.1.2.1). Catalysed by glycine hydroxymethyltransferase: JMJ58_00065, JMJ58_23840, JMJ58_24005.
(2) L-Serine => Hydroxypyruvate. L-Serine + Glyoxylate <=> Hydroxypyruvate + Glycine (R00588, EC 2.6.1.45). Catalysed by alanine-glyoxylate transaminase / serine-glyoxylate transaminase / serine-pyruvate transaminase: JMJ58_20140.
(3) Hydroxypyruvate => D-Glycerate. Reaction R01388. No gene is listed for this step.
(4) D-Glycerate => 2-Phospho-D-glycerate. D-Glycerate + ATP <=> 2-Phospho-D-glycerate + ADP (R08572, EC 2.7.1.165). Catalysed by glycerate 2-kinase: JMJ58_16745.
(5) 2-Phospho-D-glycerate <=> Phosphoenolpyruvate. Reaction R00658 (eno), as in step 5 of reaction sequence 3.
(6) Phosphoenolpyruvate => Oxaloacetate. Reaction R00345 (ppc), as in step 3 of reaction sequence 9.
(7) Oxaloacetate <=> (S)-Malate. Reaction R00342 (JMJ58_09640), as in step 14 of reaction sequence 1.
(8) (S)-Malate => L-Malyl-CoA. Reaction R01256. No gene is listed for this step.
(9) L-Malyl-CoA <=> Glyoxylate. Reaction R00473 (JMJ58_24075), as in step 12 of reaction sequence 1.
(10) Glyoxylate => Glycine. Reaction R00588 (JMJ58_20140), as in step 2 of reaction sequence 11.

## Reaction sequence 12 (genes listed for only part of it)
(1) D-Gluconic acid => 2-Dehydro-3-deoxy-D-gluconate. Reaction R01538 (JMJ58_15575, JMJ58_23050, JMJ58_23365), as in step 1 of reaction sequence 4.
(2) 2-Dehydro-3-deoxy-D-gluconate => 2-Dehydro-3-deoxy-6-phospho-D-gluconate. Reaction R01541 (JMJ58_12385, JMJ58_22680), as in step 2 of reaction sequence 4.
(3) 2-Dehydro-3-deoxy-6-phospho-D-gluconate <=> D-Glyceraldehyde 3-phosphate + Pyruvate. Reaction R05605 (JMJ58_15615, JMJ58_22675), as in step 3 of reaction sequence 4.
(4) New starting compound: D-Galactonate => 2-Dehydro-3-deoxy-D-galactonate. D-Galactonate <=> 2-Dehydro-3-deoxy-D-galactonate + H2O (R03033, EC 4.2.1.140). Catalysed by gluconate/galactonate dehydratase: JMJ58_15575, JMJ58_23050, JMJ58_23365.
(5) 2-Dehydro-3-deoxy-D-galactonate => 2-Dehydro-3-deoxy-6-phospho-D-galactonate. Reaction R03387. No gene is listed for this step.
(6) 2-Dehydro-3-deoxy-6-phospho-D-galactonate => D-Glyceraldehyde 3-phosphate. Reaction R01064. No gene is listed for this step.
(7) D-Glyceraldehyde 3-phosphate => 3-Phospho-D-glycerate. D-Glyceraldehyde 3-phosphate + NADP+ + H2O <=> 3-Phospho-D-glycerate + NADPH + H+ (R01058, EC 1.2.1.90). Catalysed by glyceraldehyde-3-phosphate dehydrogenase [NAD(P)+]: JMJ58_00455. Alternatively: D-Glyceraldehyde 3-phosphate + NAD+ + H2O <=> 3-Phospho-D-glycerate + NADH + H+ (R10860, EC 1.2.1.90). Catalysed by glyceraldehyde-3-phosphate dehydrogenase [NAD(P)+]: JMJ58_00455.

## Reaction sequence 13 (genes listed for only part of it)
(1) 3-Phospho-D-glycerate => 3-Phosphonooxypyruvate. 3-Phospho-D-glycerate + NAD+ <=> 3-Phosphonooxypyruvate + NADH + H+ (R01513, EC 1.1.1.95). Catalysed by D-3-phosphoglycerate dehydrogenase / 2-oxoglutarate reductase: JMJ58_08965.
(2) 3-Phosphonooxypyruvate => O-Phospho-L-serine. Reaction R04173. No gene is listed for this step.
(3) O-Phospho-L-serine => L-Serine. O-Phospho-L-serine + H2O <=> L-Serine + Orthophosphate (R00582, EC 3.1.3.3). Catalysed by phosphoserine phosphatase: serB (JMJ58_09005).

## Further reactions
* Acetyl-CoA => Malonyl-CoA. ATP + Acetyl-CoA + HCO3- <=> ADP + Orthophosphate + Malonyl-CoA (R00742, EC 6.4.1.2). Catalysed by acetyl-CoA/propionyl-CoA/long-chain acyl-CoA carboxylase, biotin carboxylase, biotin carboxyl carrier protein: JMJ58_20820; acetyl-CoA/propionyl-CoA carboxylase carboxyl transferase subunit: JMJ58_20790; acetyl-CoA/propionyl-CoA carboxylase, PccX subunit: JMJ58_20795.
* (R)-3-Hydroxybutanoyl-CoA <=> Crotonoyl-CoA. (R)-3-Hydroxybutanoyl-CoA <=> Crotonoyl-CoA + H2O (R03027, EC 4.2.1.55). Catalysed by 3-hydroxybutyryl-CoA dehydratase: JMJ58_03555, JMJ58_16550.
* (2S)-Ethylmalonyl-CoA <=> (2R)-Ethylmalonyl-CoA (R09979, EC 5.1.99.1). Catalysed by methylmalonyl-CoA/ethylmalonyl-CoA epimerase: JMJ58_14065, mce, JMJ58_22935.
* D-Fructose 1,6-bisphosphate => D-Fructose 6-phosphate. D-Fructose 1,6-bisphosphate + H2O <=> D-Fructose 6-phosphate + Orthophosphate (R00762, EC 3.1.3.11). Catalysed by fructose-1,6-bisphosphatase I: JMJ58_02845.
* D-Erythrose 4-phosphate + Glycerone phosphate => Sedoheptulose 1,7-bisphosphate. Sedoheptulose 1,7-bisphosphate <=> Glycerone phosphate + D-Erythrose 4-phosphate (R01829, EC 4.1.2.13). Catalysed by fructose-bisphosphate aldolase, class I: JMJ58_02840.
* D-Ribose 5-phosphate <=> D-Ribulose 5-phosphate (R01056, EC 5.3.1.6). Catalysed by ribose 5-phosphate isomerase A: rpiA (JMJ58_09475).
* Hydrogen peroxide => Oxygen. 2 Hydrogen peroxide <=> Oxygen + 2 H2O (R00009, EC 1.11.1.6). Catalysed by catalase: JMJ58_20870.
* Glyoxylate + L-Glutamate => 2-Oxoglutarate + Glycine. Glycine + 2-Oxoglutarate <=> Glyoxylate + L-Glutamate (R00372, EC 2.6.1.44). Catalysed by alanine-glyoxylate transaminase / serine-glyoxylate transaminase / serine-pyruvate transaminase: JMJ58_20140.
* Glyoxylate => Glycine. L-Alanine + Glyoxylate <=> Pyruvate + Glycine (R00369, EC 2.6.1.44). Catalysed by alanine-glyoxylate transaminase / serine-glyoxylate transaminase / serine-pyruvate transaminase: JMJ58_20140.
* 5-Formyl-5,6,7,8-tetrahydromethanopterin <=> 5,10-Methenyltetrahydromethanopterin. 5,10-Methenyltetrahydromethanopterin + H2O <=> 5-Formyl-5,6,7,8-tetrahydromethanopterin + H+ (R03464, EC 3.5.4.27). Catalysed by methenyltetrahydromethanopterin cyclohydrolase: JMJ58_17890.
* 5,10-Methylenetetrahydromethanopterin => 5-Methyl-5,6,7,8-tetrahydromethanopterin. 5,10-Methylenetetrahydromethanopterin + Reduced coenzyme F420 <=> 5-Methyl-5,6,7,8-tetrahydromethanopterin + Coenzyme F420 (R04464, EC 1.5.98.2). Catalysed by 5,10-methylenetetrahydromethanopterin reductase: JMJ58_10490.
* Coenzyme M 7-mercaptoheptanoylthreonine-phosphate heterodisulfide => Coenzyme B + Coenzyme M. Coenzyme B + Coenzyme M + 2 Reduced ferredoxin + 2 CO2 + 2 H+ <=> Coenzyme M 7-mercaptoheptanoylthreonine-phosphate heterodisulfide + 2 Oxidized ferredoxin + 2 Formate (R11944, EC 1.8.98.6). Catalysed by formate dehydrogenase (coenzyme F420) alpha subunit: fdhF (JMJ58_05665).
* Acetate => Acetyl-CoA. ATP + Acetate + CoA <=> AMP + Diphosphate + Acetyl-CoA (R00235, EC 6.2.1.1). Catalysed by acetyl-CoA synthetase: JMJ58_02115, acs (JMJ58_03245), acs (JMJ58_04055), acs (JMJ58_04065), JMJ58_09295, JMJ58_19635.
* 10-Formyltetrahydrofolate => 5,10-Methenyltetrahydrofolate. 5,10-Methenyltetrahydrofolate + H2O <=> 10-Formyltetrahydrofolate + H+ (R01655, EC 3.5.4.9). Catalysed by methylenetetrahydrofolate dehydrogenase (NADP+) / methenyltetrahydrofolate cyclohydrolase: folD (JMJ58_00080), JMJ58_24025.
* 5,10-Methenyltetrahydrofolate => 5,10-Methylenetetrahydrofolate. 5,10-Methylenetetrahydrofolate + NADP+ <=> 5,10-Methenyltetrahydrofolate + NADPH (R01220, EC 1.5.1.5). Catalysed by methylenetetrahydrofolate dehydrogenase (NADP+) / methenyltetrahydrofolate cyclohydrolase: folD, JMJ58_24025.
* 3-Oxopropanoate => Acetyl-CoA. 3-Oxopropanoate + CoA + NAD+ <=> Acetyl-CoA + CO2 + NADH + H+ (R00705, EC 1.2.1.18, 1.2.1.27). Catalysed by malonate-semialdehyde dehydrogenase (acetylating) / methylmalonate-semialdehyde dehydrogenase: JMJ58_23040.
* 3-Oxopropanoate => Acetyl-CoA. 3-Oxopropanoate + CoA + NADP+ <=> Acetyl-CoA + CO2 + NADPH + H+ (R00706, EC 1.2.1.18). Catalysed by malonate-semialdehyde dehydrogenase (acetylating) / methylmalonate-semialdehyde dehydrogenase: JMJ58_23040.
* Oxaloacetate => Phosphoenolpyruvate. ATP + Oxaloacetate <=> ADP + Phosphoenolpyruvate + CO2 (R00341, EC 4.1.1.49). Catalysed by phosphoenolpyruvate carboxykinase (ATP): JMJ58_01145.
* (S)-Malate <=> Pyruvate + CO2. (S)-Malate + NADP+ <=> Pyruvate + CO2 + NADPH + H+ (R00216, EC 1.1.1.40). Catalysed by malate dehydrogenase (oxaloacetate-decarboxylating)(NADP+): JMJ58_16490, JMJ58_18265.
* D-Ribose 5-phosphate <=> 5-Phospho-alpha-D-ribose 1-diphosphate. ATP + D-Ribose 5-phosphate <=> AMP + 5-Phospho-alpha-D-ribose 1-diphosphate (R01049, EC 2.7.6.1). Catalysed by ribose-phosphate pyrophosphokinase: JMJ58_08880.
* (Z)-But-2-ene-1,2,3-tricarboxylate <=> (2S,3R)-3-Hydroxybutane-1,2,3-tricarboxylate. (2S,3R)-3-Hydroxybutane-1,2,3-tricarboxylate <=> (Z)-But-2-ene-1,2,3-tricarboxylate + H2O (R04425, EC 4.2.1.99). Catalysed by aconitate hydratase A / 2-methylisocitrate dehydratase: acnA.
* D-Glyceraldehyde => D-Glycerate. D-Glyceraldehyde + H2O + Oxidized ferredoxin <=> D-Glycerate + H+ + Reduced ferredoxin (R08571, EC 1.2.7.5). Catalysed by aldehyde:ferredoxin oxidoreductase: JMJ58_04505, JMJ58_05655, JMJ58_05770, JMJ58_07265, JMJ58_23870.
* Pyruvate => Acetyl-CoA. Pyruvate + CoA + NAD+ <=> Acetyl-CoA + CO2 + NADH + H+ (R00209, EC 1.2.1.104). Catalysed by pyruvate dehydrogenase E1 component subunit alpha: pdhA (JMJ58_10345), pdhA (JMJ58_13375); pyruvate dehydrogenase E1 component subunit beta: JMJ58_10350; dihydrolipoyl dehydrogenase: lpdA; pyruvate dehydrogenase E2 component (dihydrolipoyllysine-residue acetyltransferase): JMJ58_10355.
* (S)-3-Hydroxybutanoyl-CoA <=> Acetoacetyl-CoA. (S)-3-Hydroxybutanoyl-CoA + NADP+ <=> Acetoacetyl-CoA + NADPH + H+ (R01976, EC 1.1.1.157). Catalysed by 3-hydroxybutyryl-CoA dehydrogenase: JMJ58_02825, JMJ58_06615.
* 2-Oxoglutarate => Succinyl-CoA. 2-Oxoglutarate + CoA + NAD+ <=> Succinyl-CoA + CO2 + NADH + H+ (R08549, EC 1.2.1.105). Catalysed by dihydrolipoyl dehydrogenase: lpdA.
* alpha-D-Glucose 6-phosphate <=> beta-D-Fructose 6-phosphate (R02740, EC 5.3.1.9). Catalysed by glucose-6-phosphate isomerase: JMJ58_05180.
* L-Serine => Ammonia + Pyruvate. L-Serine <=> Pyruvate + Ammonia (R00220, EC 4.3.1.19). Catalysed by threonine dehydratase: JMJ58_13245, ilvA (JMJ58_13750), JMJ58_24015.
* Formate => CO2. Formate + NAD+ <=> H+ + CO2 + NADH (R00519, EC 1.17.1.9). Catalysed by formate dehydrogenase major subunit: fdhF (JMJ58_03570), fdhF (JMJ58_04525), JMJ58_17115, fdhF (JMJ58_23800), fdhF (JMJ58_23855); formate dehydrogenase iron-sulfur subunit: JMJ58_17120.
* Formate => CO2. Formate + Coenzyme F420 <=> CO2 + Reduced coenzyme F420 (R10797, EC 1.17.98.3). Catalysed by formate dehydrogenase (coenzyme F420) alpha subunit: fdhF.
* Formaldehyde => Formate. Formaldehyde + NAD+ + H2O <=> Formate + NADH + H+ (R00604, EC 1.2.1.46). Catalysed by glutathione-independent formaldehyde dehydrogenase: JMJ58_05700, JMJ58_23940.
* Formamide => Formate + Ammonia. Formamide + H2O <=> Formate + Ammonia (R00524, EC 3.5.1.49). Catalysed by formamidase: JMJ58_05870.

## Other genes on the map
* JMJ58_15915: glucose 1-dehydrogenase [K22969; EC 1.1.1.47]
* JMJ58_23030: glucose 1-dehydrogenase [K22969; EC 1.1.1.47]

The pathway described above: Carbon metabolism - Haloterrigena salifodinae
KEGG pathway hsal01200
Class: Pathway map

## Modules complete in this genome
* Cysteine biosynthesis, serine => cysteine (M00021)
* Citrate cycle, first carbon oxidation, oxaloacetate => 2-oxoglutarate (M00010)
* Citrate cycle, second carbon oxidation, 2-oxoglutarate => oxaloacetate (M00011)
* Glycolysis, core module involving three-carbon compounds (M00002)
* PRPP biosynthesis, ribose-5P => PRPP (M00005)
* Pentose phosphate pathway, oxidative phase, glucose-6P => ribulose-5P (M00006)
* Citrate cycle (TCA cycle, Krebs cycle) (M00009)
* Methylaspartate cycle (M00740)
* Propanoyl-CoA metabolism, propanoyl-CoA => succinyl-CoA (M00741)
* Glycine cleavage system (M00621)
* CAM (Crassulacean acid metabolism), dark (M00168)
* Pyruvate oxidation, pyruvate => acetyl-CoA (M00307)
* Semi-phosphorylative Entner-Doudoroff pathway, gluconate => glycerate-3P (M00308)
